Other Amino Acid Metabolism in an organism or community that the file does not name
Subsystem of SRR9222406.asm1 (Gibbons-Lab/2021_microbiome_course_data), a genome-scale metabolic model of an organism or community that the file does not name. It holds 3 reactions and 4 genes.
The model file names no subsystems; reactions are grouped by the subsystem or pathway that their identifiers have in BiGG, VMH, KEGG or MetaCyc, so a group may be only a fragment of its pathway.

reaction | equation | compartment | EC | gene rule | PMID
Amidase | Acetamide + H2O → Acetate + Ammonium | cytosol | 3.5.1.4 | k141_648_82 or k141_686_17 | -
Choline dehydrogenase | Choline + NAD+ → Betaine aldehyde + H+ + NADH | cytosol | 1.1.1.1 | k141_429_42 or k141_694_75 | -
NH4OH dissociation | H+ + Ammonium hydroxide ⇌ H2O + Ammonium | cytosol | - | - | -